One subsystem of bin9_IDBA_re-assembly_contigs.fa_assembly.RAST.mdl (vicru93/Community-scale-metabolic-modelling-in-AD), a genome-scale metabolic model of an organism or community that the file does not name: 12 reactions and 2 genes.
The model file names no subsystems; reactions are grouped by the subsystem or pathway that their identifiers have in BiGG, VMH, KEGG or MetaCyc, so a group may be only a fragment of its pathway.

1. (S)-3-Hydroxyhexadecanoyl-CoA:NAD+ oxidoreductase, EC 1.1.1.211, 1.1.1.35
   NAD + (S)-3-Hydroxyhexadecanoyl-CoA <=> NADH + H+ + 3-Oxopalmitoyl-CoA  (cytosol)
   Genes: bin9_IDBA_re-assembly_contigs.fa_assembly.RAST.CDS.1226
   Rhea 31162; KEGG R04737; MetaNetX MNXR100548

2. myristoyl-CoA:acetylCoA C-myristoyltransferase, EC 2.3.1.16, 2.3.1.155
   CoA + 3-Oxopalmitoyl-CoA => Acetyl-CoA + Myristoyl-CoA  (cytosol)
   Genes: bin9_IDBA_re-assembly_contigs.fa_assembly.RAST.CDS.1826
   Rhea 18164, 18163; KEGG R03991; MetaNetX MNXR95203

3. butanoyl-CoA:acetyl-CoA C-butanoyltransferase, EC 2.3.1.9, 2.3.1.16
   Acetyl-CoA + Butyryl-CoA <=> CoA + 3-Oxohexanoyl-CoA  (cytosol)
   Genes: bin9_IDBA_re-assembly_contigs.fa_assembly.RAST.CDS.1826 or bin9_IDBA_re-assembly_contigs.fa_assembly.RAST.CDS.1826
   Rhea 31114; KEGG R01177; MetaNetX MNXR95196

4. (S)-Hydroxyhexanoyl-CoA:NAD+ oxidoreductase, EC 1.1.1.211, 1.1.1.35
   NAD + (S)-Hydroxyhexanoyl-CoA <=> NADH + H+ + 3-Oxohexanoyl-CoA  (cytosol)
   Genes: bin9_IDBA_re-assembly_contigs.fa_assembly.RAST.CDS.1226
   Rhea 31146; KEGG R04748; MetaNetX MNXR100543

5. (S)-3-Hydroxytetradecanoyl-CoA:NAD+ oxidoreductase, EC 1.1.1.211, 1.1.1.35
   NAD + (S)-3-Hydroxytetradecanoyl-CoA <=> NADH + H+ + 3-Oxotetradecanoyl-CoA  (cytosol)
   Genes: bin9_IDBA_re-assembly_contigs.fa_assembly.RAST.CDS.1226
   Rhea 31170; KEGG R04739; MetaNetX MNXR100547

6. Lauroyl-CoA:acetyl-CoA C-acyltransferase, EC 2.3.1.16
   CoA + 3-Oxotetradecanoyl-CoA => Acetyl-CoA + Lauroyl-CoA  (cytosol)
   Genes: bin9_IDBA_re-assembly_contigs.fa_assembly.RAST.CDS.1826
   Rhea 31094; KEGG R03858; MetaNetX MNXR95201

7. (S)-Hydroxydecanoyl-CoA:NAD+ oxidoreductase, EC 1.1.1.211, 1.1.1.35
   NAD + (S)-Hydroxydecanoyl-CoA <=> NADH + H+ + 3-Oxodecanoyl-CoA  (cytosol)
   Genes: bin9_IDBA_re-assembly_contigs.fa_assembly.RAST.CDS.1226
   Rhea 31190; KEGG R04743; MetaNetX MNXR100545

8. Octanoyl-CoA:acetyl-CoA C-acyltransferase, EC 2.3.1.16
   CoA + 3-Oxodecanoyl-CoA => Acetyl-CoA + Octanoyl-CoA  (cytosol)
   Genes: bin9_IDBA_re-assembly_contigs.fa_assembly.RAST.CDS.1826
   Rhea 31090; KEGG R03778; MetaNetX MNXR95198

9. (S)-3-Hydroxydodecanoyl-CoA:NAD+ oxidoreductase, EC 1.1.1.211, 1.1.1.35
   NAD + (S)-3-Hydroxydodecanoyl-CoA <=> NADH + H+ + 3-Oxododecanoyl-CoA  (cytosol)
   Genes: bin9_IDBA_re-assembly_contigs.fa_assembly.RAST.CDS.1226
   Rhea 31182; KEGG R04741; MetaNetX MNXR100546

10. Decanoyl-CoA:acetyl-CoA C-acyltransferase, EC 2.3.1.16
   CoA + 3-Oxododecanoyl-CoA => Acetyl-CoA + Decanoyl-CoA  (cytosol)
   Genes: bin9_IDBA_re-assembly_contigs.fa_assembly.RAST.CDS.1826
   Rhea 31186; KEGG R04742; MetaNetX MNXR95200

11. (S)-Hydroxyoctanoyl-CoA:NAD+ oxidoreductase, EC 1.1.1.211, 1.1.1.35
   NAD + (S)-Hydroxyoctanoyl-CoA <=> NADH + H+ + 3-Oxooctanoyl-CoA  (cytosol)
   Genes: bin9_IDBA_re-assembly_contigs.fa_assembly.RAST.CDS.1226
   Rhea 31198; KEGG R04745; MetaNetX MNXR100544

12. Hexanoyl-CoA:acetyl-CoA C-acyltransferase, EC 2.3.1.16
   CoA + 3-Oxooctanoyl-CoA => Acetyl-CoA + Hexanoyl-CoA  (cytosol)
   Genes: bin9_IDBA_re-assembly_contigs.fa_assembly.RAST.CDS.1826
   Rhea 31206; KEGG R04747; MetaNetX MNXR109092

Subsystem: Fatty acid elongation